m9-EX_cit_e:7.44Context_Model (extrevaro/e-merlin): Alternate Carbon and Nitrogen source, Dipeptide Metabolism
Organism: Pseudomonas putida KT2440
14 reactions and 4 genes.
The model file names no subsystems; reactions are grouped by the subsystem or pathway that their identifiers have in BiGG, VMH, KEGG or MetaCyc, so a group may be only a fragment of its pathway.

reaction | equation | compartment | EC | gene rule | PMID
AMPTASEAH: Aminopeptidase  Ala His | L alaninylhistidine + H2O -> L-Alanine + L-Histidine | cytosol | - | PP_0980 or PP_2017 | -
AMPTASEAL: Aminopeptidase  Ala Leu | L alaninylleucine + H2O -> L-Alanine + L-Leucine | cytosol | - | PP_0980 or PP_2017 | -
AMPTASEAT: Aminopeptidase  Ala Thr | L alaninylthreonine + H2O -> L-Alanine + L-Threonine | cytosol | - | PP_0980 or PP_2017 | -
AMPTASEATRP: Aminopeptidase  Ala Trp | L alaninyltryptophan + H2O -> L-Alanine + L-Tryptophan | cytosol | - | PP_0980 or PP_2017 | -
GLYGLYCNc: Hydrolysis of glycylycine for uptake | Glycylglycine C4H8N2O3 + H2O -> 2 Glycine | cytosol | - | PP_0980 or PP_2017 | -
AMPTASEGGLN: Aminopeptidase  Gly Gln | L glycinylglutamine + H2O -> L-Glutamine + Glycine | cytosol | - | PP_0980 or PP_2017 | -
AMPTASEGGLU: Aminopeptidase  Gly Glu | L glycinylglutamate + H2O -> L-Glutamate + Glycine | cytosol | - | PP_0980 or PP_2017 | -
AMPTASEGM: Aminopeptidase  Gly Met | L Glycinylmethionine + H2O -> Glycine + L-Methionine | cytosol | - | PP_0980 or PP_2017 | -
GLYPHEHYc: Hydrolysis of glycylphenylalanine | Glycylphenylalanine + H2O -> Glycine + L-Phenylalanine | cytosol | 3.4.11.2, 3.4.13 | PP_0980 or PP_2017 | -
AMPTASEGS: Aminopeptidase  Gly Ser | L glycinylserine + H2O -> Glycine + L-Serine | cytosol | - | PP_0980 or PP_2017 | -
AMPTASEHG: Aminopeptidase  His Gly | H2O + L histidinylglycine -> Glycine + L-Histidine | cytosol | - | PP_0980 or PP_2017 | -
AMPTASEHH: Aminopeptidase  His His | H2O + L histidinylhistidine -> 2 L-Histidine | cytosol | - | PP_0980 or PP_2017 | -
LEULEULAPc: Hydrolysis of Leucylleucine in the small intestine for cellular uptake | H2O + Leucylleucine -> 2 L-Leucine | cytosol | 3.4.13 | PP_0980 or PP_2017 | -
BALAMDAH: Beta Alaninamide amidohydrolase | Beta Alaninamide + H2O -> Beta-Alanine + Ammonium | cytosol | - | PP_3844 or PP_3846 | -